One subsystem of SRR9220558.asm1 (Gibbons-Lab/2021_microbiome_course_data), a genome-scale metabolic model of an organism or community that the file does not name: 9 reactions and 7 genes.
The model file names no subsystems; reactions are grouped by the subsystem or pathway that their identifiers have in BiGG, VMH, KEGG or MetaCyc, so a group may be only a fragment of its pathway.

- CTP + H2O + H+ -> Ammonium + UTP in the cytosol. DCTP deaminase (EC 3.5.4.13), encoded by k141_151_3. Rhea 30335, 30336; KEGG R00568; MetaNetX MNXR97202.
- Reduced FMN + UTP -> DUTP + FMN C17H19N4O9P + H2O in the cytosol. RNTR4_2, encoded by k141_179_35.
- 5,6-dihydrouracil + H2O -> N-Carbamoyl-beta-alanine + H+ in the cytosol. Dihydropyrimidinase (EC 3.5.2.2), encoded by k141_145_112. Rhea 16121, 16122; KEGG R02269; MetaNetX MNXR97432.
- N-Carbamoyl-beta-alanine + H2O + 2 H+ -> Beta-Alanine + CO2 + Ammonium in the cytosol. Beta-ureidopropionase (EC 3.5.1.6), no gene assigned. Rhea 11184, 11185; KEGG R00905; MetaNetX MNXR96347.
- Cytosine + Alpha-D-Ribose 1-phosphate <-> Cytidine + Phosphate in the cytosol. Pyrimidine-nucleoside phosphorylase (cytosine) (EC 2.4.2.2), encoded by k141_240_221. KEGG R02296; MetaNetX MNXR103376.
- Cytidine + ITP -> CMP + H+ + IDP in the cytosol. ITP:cytidine 5'-phosphotransferase (EC 2.7.1.48), encoded by k141_151_2. KEGG R00962; MetaNetX MNXR100885.
- H+ + IDP + Phosphoenolpyruvate -> ITP + Pyruvate in the cytosol. Pyruvate kinase(5) (EC 2.7.1.40), encoded by k141_269_246 or k141_269_65. KEGG R00724; MetaNetX MNXR103374.
- ITP + Uridine -> H+ + IDP + UMP in the cytosol. Uridine kinase (ITP:Uridine) (EC 2.7.1.48), encoded by k141_151_2. KEGG R00970; MetaNetX MNXR105164.
- CTP + Reduced FMN -> DCTP + FMN C17H19N4O9P + H2O in the cytosol. RNTR3_2, encoded by k141_179_35.

Subsystem: Pyrimidine metabolism